Taurine and hypotaurine metabolism in Gardnerella vaginalis
Subsystem of 2702.335 (emmamglass/bacterialvaginosis_interactions), a genome-scale metabolic model of Gardnerella vaginalis. It holds 3 reactions and 2 genes.
The model file names no subsystems; reactions are grouped by the subsystem or pathway that their identifiers have in BiGG, VMH, KEGG or MetaCyc, so a group may be only a fragment of its pathway.
The model names genes by KEGG entries, such as gva:HMPREF0424_0624. These are probably homologs, not this organism's own genes.

- Phosphate + Acetyl-CoA <-> CoA + Acetylphosphate in the cytosol. Acetyl-Coa:Phosphate Acetyltransferase (EC 2.3.1.8), encoded by gva:HMPREF0424_0624.
- ATP + Acetate <-> ADP + Acetylphosphate in the cytosol. Acetate Kinase (Ec:2.7.2.1) (EC 2.7.2.15), encoded by gva:HMPREF0424_0623.
- Cysteamine + O2 <-> H+ + Hypotaurine in the cytosol. Cysteamine:oxygen oxidoreductase (EC 1.13.11.19), no gene assigned.

Genes: gva:HMPREF0424_0624, gva:HMPREF0424_0623